alpha-Linolenic acid metabolism - Pantoea vagans FDAARGOS_160
KEGG pathway pagg00592
Organism: Pantoea vagans FDAARGOS_160 (Prokaryotes > Bacteria > Enterobacteria > Pantoea)
Genes are placed on KEGG's reference pathway by orthology. The organism may not use every step.
Class: Metabolism > Lipid metabolism

## Reactions
* 3-Oxo-OPC8-CoA => OPC6-CoA. OPC6-CoA + Acetyl-CoA <=> CoA + 3-Oxo-OPC8-CoA (R07891, EC 2.3.1.16). Catalysed by acetyl-CoA acyltransferase: AL522_05335, AL522_17770.
* 3-Oxo-OPC6-CoA => OPC4-CoA. OPC4-CoA + Acetyl-CoA <=> CoA + 3-Oxo-OPC6-CoA (R07895, EC 2.3.1.16). Catalysed by acetyl-CoA acyltransferase: AL522_05335, AL522_17770.
* 3-Oxo-OPC4-CoA => (+)-7-Isojasmonic acid CoA. (+)-7-Isojasmonic acid CoA + Acetyl-CoA <=> CoA + 3-Oxo-OPC4-CoA (R07899, EC 2.3.1.16). Catalysed by acetyl-CoA acyltransferase: AL522_05335, AL522_17770.
* Phosphatidylcholine => (9Z,12Z,15Z)-Octadecatrienoic acid. Phosphatidylcholine + H2O <=> 1-Acyl-sn-glycero-3-phosphocholine + (9Z,12Z,15Z)-Octadecatrienoic acid (R07859, EC 3.1.1.4). Catalysed by phospholipase A1/A2: AL522_05200.
* Phosphatidylcholine => (9Z,12Z,15Z)-Octadecatrienoic acid. Phosphatidylcholine + H2O <=> 2-Acyl-sn-glycero-3-phosphocholine + (9Z,12Z,15Z)-Octadecatrienoic acid (R07860, EC 3.1.1.32). Catalysed by phospholipase A1/A2: AL522_05200.
